A KEGG organism pathway
Organism: Plantactinospora sp. BC1 (Prokaryotes > Bacteria > Actinomycetota > Plantactinospora)
Genes are placed on KEGG's reference pathway by orthology. The organism may not use every step.

[Reaction sequence 1]
1. L-Ornithine <=> L-Glutamate 5-semialdehyde. L-Ornithine + 2-Oxoglutarate <=> L-Glutamate 5-semialdehyde + L-Glutamate (R00667, EC 2.6.1.13). Catalysed by ornithine--oxo-acid transaminase: rocD (C6361_14210).
2. L-Glutamate 5-semialdehyde <=> (S)-1-Pyrroline-5-carboxylate. L-Glutamate 5-semialdehyde <=> (S)-1-Pyrroline-5-carboxylate + H2O (R03314). Non-enzymatic.
3. (S)-1-Pyrroline-5-carboxylate <=> L-Proline. L-Proline + NAD+ <=> (S)-1-Pyrroline-5-carboxylate + NADH + H+ (R01248, EC 1.5.1.2). Catalysed by pyrroline-5-carboxylate reductase: proC (C6361_34790). Alternatively: L-Proline + NADP+ <=> (S)-1-Pyrroline-5-carboxylate + NADPH + H+ (R01251, EC 1.5.1.2). Catalysed by pyrroline-5-carboxylate reductase: proC.
4. L-Proline => (S)-1-Pyrroline-5-carboxylate. L-Proline + Quinone <=> (S)-1-Pyrroline-5-carboxylate + Hydroquinone (R01253, EC 1.5.5.2). Catalysed by proline dehydrogenase: C6361_11680.

[Reaction sequence 2]
1. L-Glutamate => L-Glutamyl 5-phosphate. ATP + L-Glutamate <=> ADP + L-Glutamyl 5-phosphate (R00239, EC 2.7.2.11). Catalysed by glutamate 5-kinase: C6361_27005.
2. L-Glutamyl 5-phosphate => L-Glutamate 5-semialdehyde. L-Glutamate 5-semialdehyde + Orthophosphate + NADP+ <=> L-Glutamyl 5-phosphate + NADPH + H+ (R03313, EC 1.2.1.41). Catalysed by glutamate-5-semialdehyde dehydrogenase: C6361_22505.
3. L-Glutamate 5-semialdehyde <=> (S)-1-Pyrroline-5-carboxylate. L-Glutamate 5-semialdehyde <=> (S)-1-Pyrroline-5-carboxylate + H2O (R03314). Non-enzymatic.
4. (S)-1-Pyrroline-5-carboxylate <=> L-Proline. Reaction R01251 (proC), as in step 3 of reaction sequence 1.

[Reaction sequence 3 (genes listed for only part of it)]
1. Putrescine => N-Acetylputrescine. Reaction R01156. No gene is listed for this step.
2. N-Acetylputrescine => N4-Acetylaminobutanal. N-Acetylputrescine + H2O + Oxygen <=> N4-Acetylaminobutanal + Ammonia + Hydrogen peroxide (R04025, EC 1.4.3.4). Catalysed by monoamine oxidase: C6361_28905, C6361_29725.
3. N4-Acetylaminobutanal => 4-Acetamidobutanoate. N4-Acetylaminobutanal + NAD+ + H2O <=> 4-Acetamidobutanoate + NADH + H+ (R05050, EC 1.2.1.3). Catalysed by aldehyde dehydrogenase (NAD+): C6361_00515, C6361_12590.
4. 4-Acetamidobutanoate => 4-Aminobutanoate. Reaction R01987. No gene is listed for this step.

[Reaction sequence 4 (genes listed for only part of it)]
1. L-Arginine => L-Ornithine. L-Arginine + H2O <=> L-Ornithine + Urea (R00551, EC 3.5.3.1). Catalysed by arginase: C6361_27715. Alternatively: L-Arginine + 2 H2O <=> L-Ornithine + CO2 + 2 Ammonia (R13308, EC 3.5.3.27). Catalysed by arginine dihydrolase: C6361_14205, C6361_18105.
2. L-Ornithine => Putrescine. Reaction R00670. No gene is listed for this step.

[Reaction sequence 5 (genes listed for only part of it)]
1. L-Arginine => Agmatine. Reaction R00566. No gene is listed for this step.
2. Agmatine => Putrescine. Agmatine + H2O <=> Putrescine + Urea (R01157, EC 3.5.3.11). Catalysed by agmatinase: C6361_07890, C6361_34420.
3. New starting compound: S-Adenosyl-L-methionine => S-Adenosylmethioninamine. Reaction R00178. No gene is listed for this step.
4. S-Adenosylmethioninamine + Putrescine => Spermidine. S-Adenosylmethioninamine + Putrescine <=> 5'-Methylthioadenosine + Spermidine (R01920, EC 2.5.1.16). Catalysed by spermidine synthase: C6361_02420.

[Further reactions]
* L-Glutamate 5-semialdehyde => L-Glutamate. L-Glutamate 5-semialdehyde + NADP+ + H2O <=> L-Glutamate + NADPH + H+ (R13148, EC 1.2.1.88). Catalysed by 1-pyrroline-5-carboxylate dehydrogenase: pruA (C6361_13675).
* 4-Guanidinobutanamide => 4-Guanidinobutanoate. 4-Guanidinobutanamide + H2O <=> 4-Guanidinobutanoate + Ammonia (R03180, EC 3.5.1.4). Catalysed by amidase: C6361_20245, C6361_21200, C6361_29370.
* 4-Aminobutyraldehyde => 4-Aminobutanoate. 4-Aminobutyraldehyde + NADP+ + H2O <=> 4-Aminobutanoate + NADPH + H+ (R01986, EC 1.2.1.3). Catalysed by aldehyde dehydrogenase (NAD+): C6361_00515, C6361_12590.
* 4-Aminobutyraldehyde => 4-Aminobutanoate. 4-Aminobutyraldehyde + NAD+ + H2O <=> 4-Aminobutanoate + NADH + H+ (R02549, EC 1.2.1.3). Catalysed by aldehyde dehydrogenase (NAD+): C6361_00515, C6361_12590.
* Putrescine => N-Acetylputrescine. Acetyl-CoA + Putrescine <=> CoA + N-Acetylputrescine (R01154, EC 2.3.1.57). Catalysed by diamine N-acetyltransferase: C6361_30415.
* Creatinine <=> Creatine. Creatinine + H2O <=> Creatine (R01884, EC 3.5.2.10). Catalysed by creatinine amidohydrolase: C6361_14600.
* L-Glutamate 5-semialdehyde => L-Glutamate. L-Glutamate 5-semialdehyde + NAD+ + H2O <=> L-Glutamate + NADH + H+ (R00245, EC 1.2.1.88). Catalysed by 1-pyrroline-5-carboxylate dehydrogenase: pruA.
* (S)-1-Pyrroline-5-carboxylate => L-Glutamate. (S)-1-Pyrroline-5-carboxylate + NAD+ + 2 H2O <=> L-Glutamate + NADH + H+ (R00707, EC 1.2.1.88). Catalysed by 1-pyrroline-5-carboxylate dehydrogenase: pruA.
* L-1-Pyrroline-3-hydroxy-5-carboxylate => Hydroxyproline. Hydroxyproline + NAD+ <=> L-1-Pyrroline-3-hydroxy-5-carboxylate + NADH + H+ (R03291, EC 1.5.1.2). Catalysed by pyrroline-5-carboxylate reductase: proC.
* L-1-Pyrroline-3-hydroxy-5-carboxylate => Hydroxyproline. Hydroxyproline + NADP+ <=> L-1-Pyrroline-3-hydroxy-5-carboxylate + NADPH + H+ (R03293, EC 1.5.1.2). Catalysed by pyrroline-5-carboxylate reductase: proC.
* L-4-Hydroxyglutamate semialdehyde => L-erythro-4-Hydroxyglutamate. L-erythro-4-Hydroxyglutamate + NADH + H+ <=> L-4-Hydroxyglutamate semialdehyde + NAD+ + H2O (R05051, EC 1.2.1.88). Catalysed by 1-pyrroline-5-carboxylate dehydrogenase: pruA.
* L-erythro-4-Hydroxyglutamate => (4R)-4-Hydroxy-2-oxoglutarate. L-erythro-4-Hydroxyglutamate + 2-Oxoglutarate <=> (4R)-4-Hydroxy-2-oxoglutarate + L-Glutamate (R05052, EC 2.6.1.1). Catalysed by aspartate aminotransferase: C6361_01910.
* L-1-Pyrroline-3-hydroxy-5-carboxylate => L-erythro-4-Hydroxyglutamate. L-1-Pyrroline-3-hydroxy-5-carboxylate + NAD+ + 2 H2O <=> L-erythro-4-Hydroxyglutamate + NADH + H+ (R04444, EC 1.2.1.88). Catalysed by 1-pyrroline-5-carboxylate dehydrogenase: pruA.
* L-1-Pyrroline-3-hydroxy-5-carboxylate => L-erythro-4-Hydroxyglutamate. L-1-Pyrroline-3-hydroxy-5-carboxylate + NADP+ + 2 H2O <=> L-erythro-4-Hydroxyglutamate + NADPH + H+ (R04445, EC 1.2.1.88). Catalysed by 1-pyrroline-5-carboxylate dehydrogenase: pruA.
* L-Proline <=> D-Proline (R01255, EC 5.1.1.4). Catalysed by proline racemase: C6361_08625.
* D-Proline => 1-Pyrroline-2-carboxylate. D-Proline + Oxygen <=> 1-Pyrroline-2-carboxylate + Hydrogen peroxide (R02894, EC 1.4.3.3). Catalysed by D-amino-acid oxidase: C6361_09360, C6361_27195.
* Peptide => L-Proline. Peptide + H2O <=> L-Proline + Peptide (R00135, EC 3.4.11.5). Catalysed by proline iminopeptidase: C6361_07305.

This pathway is Arginine and proline metabolism - Plantactinospora sp. BC1.
KEGG pathway plab00330
Class: Metabolism > Amino acid metabolism

[Modules complete in this genome]
* GABA biosynthesis, eukaryotes, putrescine => GABA (M00135)
* Proline biosynthesis, glutamate => proline (M00015)
* Proline degradation, proline => glutamate (M00970)
* Proline metabolism (M00972)
